Lactobacillus sp. UMNPBX3 (Tjmoutinho/Lactobacillus): Valine, leucine and isoleucine degradation
Organism: Lactobacillus sp. UMNPBX3
5 reactions and 2 genes.
The model file names no subsystems; reactions are grouped by the subsystem or pathway that their identifiers have in BiGG, VMH, KEGG or MetaCyc, so a group may be only a fragment of its pathway.

reaction | equation | compartment | EC | gene rule | PMID
rxn02933_c: (2S,3S)-3-hydroxy-2-methylbutanoyl-CoA:NAD+ oxidoreductase | NAD + 2-methyl-3-hydroxy-butyryl-CoA ⇌ NADH + H+ + 2-Methylacetoacetyl-CoA | cytosol | 1.1.1.178, 1.1.1.35 | 2042044_._3_._peg_._33 or 2042044_._3_._peg_._33 | -
rxn00676_c: acetyl-CoA:propanoyl-CoA 2-C-acetyltransferase | Acetyl-CoA + Propionyl-CoA ⇌ CoA + 2-Methylacetoacetyl-CoA | cytosol | 2.3.1.16, 2.3.1.9 | 2042044_._3_._peg_._1609 | -
rxn00806_c: L-Leucine:2-oxoglutarate aminotransferase | 2-Oxoglutarate + L-Leucine → L-Glutamate + 4MOP | cytosol | 2.6.1.42, 2.6.1.6, 2.6.1.67 | - | -
rxn01575_c: L-Isoleucine:2-oxoglutarate aminotransferase | 2-Oxoglutarate + L-Isoleucine → L-Glutamate + 3MOP | cytosol | 2.6.1.42 | - | -
rxn02934_c: (2S,3S)-3-Hydroxy-2-methylbutanoyl-CoA hydro-liase | 2-methyl-3-hydroxy-butyryl-CoA → H2O + Tiglyl-CoA | cytosol | 4.2.1.17 | - | -

Genes: 2042044_._3_._peg_._33, 2042044_._3_._peg_._1609